One subsystem of Path2Models BMID000000142618, a genome-scale metabolic model of Brachyspira pilosicoli P43/6/78: 9 reactions and 10 genes.
The model assigns no subsystems; reactions are grouped by the KEGG pathway of their KEGG reaction, so a group may be only a fragment of its pathway. Arrows are two-way because the pipeline did not curate directions.

reaction | equation | compartment | EC | gene rule | PMID
Acetyl-CoA:acetyl-CoA C-acetyltransferase | CoA + acetoacetyl-CoA(4-) <-> 2 acetyl-CoA(4-) | intracellular | 2.3.1.16, 2.3.1.9 | BPP43_07555 or BPP43_11975 | -
pyruvate:ferredoxin 2-oxidoreductase (CoA-acetylating) | H(+) + CO(2) + reduced ferredoxin + acetyl-CoA(4-) <-> CoA + oxidized ferredoxin + pyruvate | intracellular | 1.2.7.-, 1.2.7.1 | BPP43_10395 or BPP43_10400 | -
pyruvate:pyruvate acetaldehydetransferase (decarboxylating) | H(+) + 2 pyruvate <-> CO(2) + 2-acetyllactate | intracellular | 2.2.1.6, 4.1.3.18 | BPP43_02125 or BPP43_02130 or BPP43_08440 | -
Acetyl-CoA:formate C-acetyltransferase | CoA + pyruvate <-> acetyl-CoA(4-) + formate | intracellular | 1.97.1.4, 2.3.1.54 | BPP43_10395 or BPP43_10400 | -
(S)-3-Hydroxybutanoyl-CoA:NADP+ oxidoreductase | H(+) + acetoacetyl-CoA(4-) + NADPH <-> (S)-3-hydroxybutanoyl-CoA(4-) + NADP(+) | intracellular | 1.1.1.157, 1.1.1.35 | BPP43_11635 | -
(S)-3-Hydroxybutanoyl-CoA:NAD+ oxidoreductase | H(+) + NADH(2-) + acetoacetyl-CoA(4-) <-> (S)-3-hydroxybutanoyl-CoA(4-) + NAD(+) | intracellular | 1.1.1.157, 1.1.1.211, 1.1.1.35 | BPP43_11635 | -
(S)-3-Hydroxybutanoyl-CoA hydro-lyase | H2O + crotonoyl-CoA(4-) <-> (S)-3-hydroxybutanoyl-CoA(4-) | intracellular | 4.2.1.-, 4.2.1.116, 4.2.1.17, 4.2.1.55 | BPP43_11630 | -
butanal:NAD+ oxidoreductase (CoA-acylating) | H(+) + NADH(2-) + butanoyl-CoA <-> butanal + CoA + NAD(+) | intracellular | 1.2.1.10, 1.2.1.57 | BPP43_06865 | -
(3R)-3-Hydroxybutanoyl-CoA hydro-lyase | H2O + crotonoyl-CoA(4-) <-> (R)-3-hydroxybutanoyl-CoA(4-) | intracellular | 1.1.1.36, 4.2.1.55 | BPP43_11630 | -

Genes: BPP43_10395, BPP43_10400, BPP43_07555, BPP43_11975, BPP43_02125, BPP43_02130, BPP43_08440, BPP43_11635, BPP43_11630, BPP43_06865

Subsystem: Butanoate metabolism